One subsystem of 69713.4 (emmamglass/ProbioticsAndWomensHealth), a genome-scale metabolic model of Treponema socranskii subsp. buccale: 11 reactions and 8 genes.
The model file names no subsystems; reactions are grouped by the subsystem or pathway that their identifiers have in BiGG, VMH, KEGG or MetaCyc, so a group may be only a fragment of its pathway.
The model names genes by KEGG entries, such as tsu:Tresu_1203. These are probably homologs, not this organism's own genes.

1. 1-Deoxy-D-xylulose-5-phosphate isomeroreductase, EC 1.1.1.267
   2-C-methyl-D-erythritol4-phosphate + NADP ⇌ 1-deoxy-D-xylulose5-phosphate + NADPH + H+  (cytosol)
   Genes: tsu:Tresu_1203

2. (E)-4-hydroxy-3-methylbut-2-en-1-yl-diphosphate:oxidized ferredoxin, EC 1.17.7.1
   2-C-methyl-D-erythritol2-4-cyclodiphosphate + 2 H+ + 2 Reducedferredoxin ⇌ 1-Hydroxy-2-methyl-2-butenyl 4-diphosphate + H2O + 2 Oxidizedferredoxin  (cytosol)
   Genes: tsu:Tresu_1432 or azz:DEW08_08080

3. (E)-4-hydroxy-3-methylbut-2-en-1-yl diphosphate reductase, EC 1.17.1.2
   NADH + H+ + 1-Hydroxy-2-methyl-2-butenyl 4-diphosphate → DMAPP + H2O + NAD  (cytosol)
   Genes: tfr:BR63_04245 or tbe:Trebr_0832

4. (E)-4-hydroxy-3-methylbut-2-en-1-yl diphosphate reductase, EC 1.17.1.2
   NADPH + H+ + 1-Hydroxy-2-methyl-2-butenyl 4-diphosphate → H2O + NADP + Isopentenyldiphosphate  (cytosol)
   Genes: tfr:BR63_04245 or tbe:Trebr_0832

5. (2E,6E)-Farnesyl-Diphosphate:Isopentenyl-Diphosphate Farnesyltranstransferase (Adding 5 Isopentenyl Units), EC 2.5.1.90
   5 Isopentenyldiphosphate + Farnesyldiphosphate → Farnesylfarnesylgeraniol + 5 PPi + 5 H+  (cytosol)
   Genes: trz:GWP43_06470

6. Di-Trans,Poly-Cis-Decaprenyl-Diphosphate:Isopentenyl-Diphosphate, EC 2.5.1.31
   trans,trans,cis-Geranylgeranyl diphosphate + 7 Isopentenyldiphosphate → 7 PPi + 7 H+ + Bactoprenyl diphosphate  (cytosol)
   Genes: tbe:Trebr_1423

7. Heppp Synthase, EC 2.5.1.30
   4 Isopentenyldiphosphate + Farnesyldiphosphate → all-trans-Heptaprenyl diphosphate + 4 PPi + 4 H+  (cytosol)
   Genes: tbe:Trebr_2393

8. Farnesyl Pyrophosphate Synthetase, EC 2.5.1.10
   Geranyldiphosphate + Isopentenyldiphosphate → PPi + H+ + Farnesyldiphosphate  (cytosol)

9. Isopentenyl Phosphate Kinase, EC 2.7.4.-, 2.7.4.26
   Isopentenyl phosphate + ATP + H+ ⇌ ADP + Isopentenyldiphosphate  (cytosol)

10. (R)-Mevalonate:NAD+ oxidoreductase (CoA-acetylating), EC 1.1.1.88
   Mevalonic acid + 2 NAD + CoA ⇌ 2 NADH + 2 H+ + HMG-CoA  (cytosol)

11. ATP:(R)-mevalonate 5-phosphotransferase, EC 2.7.1.36
   ATP + Mevalonic acid ⇌ 5-phosphomevalonate + ADP + H+  (cytosol)

Subsystem: Terpenoid backbone biosynthesis